One subsystem of reconB (resendislab/Modeling_Heterogeneity_Cancer_Metabolism_MICOM), a genome-scale metabolic model of Homo sapiens: 3 reactions and 4 genes.

1. galactokinase, EC 2.7.1.6
   ATP(4-) + D-galactose -> ADP(3-) + H+ + alpha-D-galactose 1-phosphate(2-)  (cytoplasm)
   Genes: GALK1 or GALK2
   Evidence: PMID 4371022
   Note: INVALID ECO TERM: IFH

2. UDPglucose--hexose-1-phosphate uridylyltransferase, EC 2.7.7.12
   alpha-D-galactose 1-phosphate(2-) + UDP-D-glucose(2-) <-> UDP-D-galactose(2-) + alpha-D-glucose 1-phosphate(2-)  (cytoplasm)
   Genes: GALT
   Evidence: PMID 12923184

3. UDPglucose 4-epimerase, EC 5.1.3.2
   UDP-D-glucose(2-) <-> UDP-D-galactose(2-)  (cytoplasm)
   Genes: GALE
   Evidence: PMID 11117433
   Note: used yeast system to overexpress gene to determine mutant kinetic properties

Genes: GALK1, GALK2, GALE, GALT

Subsystem: Galactose metabolism